One subsystem of Path2Models BMID000000140217, a genome-scale metabolic model of Janthinobacterium sp. (strain Marseille): 46 reactions and 62 genes.
The model assigns no subsystems; reactions are grouped by the KEGG pathway of their KEGG reaction, so a group may be only a fragment of its pathway. Arrows are two-way because the pipeline did not curate directions.

1. 2-(Nomega-L-arginino)succinate arginine-lyase (fumarate-forming), EC 4.3.2.1
   L-argininium(1+) + fumarate(2-) ⇌ (N(omega)-L-arginino)succinate(1-)  (intracellular)
   Genes: mma_1138 or MetaCyc_GJ8U_1159_MONOMER

2. L-Citrulline:L-aspartate ligase (AMP-forming), EC 6.3.4.5
   H(+) + diphosphate(3-) + AMP + (N(omega)-L-arginino)succinate(1-) ⇌ L-citrulline zwitterion + ATP + L-aspartate(1-)  (intracellular)
   Genes: mma_0847 or MetaCyc_GJ8U_864_MONOMER

3. Carbamoyl-phosphate:L-ornithine carbamoyltransferase, EC 2.1.3.3
   H(+) + L-citrulline zwitterion + phosphate ⇌ L-ornithinium(1+) + carbamoyl phosphate(2-)  (intracellular)
   Genes: MetaCyc_GJ8U_865_MONOMER

4. N2-Acetyl-L-ornithine:L-glutamate N-acetyltransferase, EC 2.3.1.35
   L-ornithinium(1+) + N-acetyl-L-glutamate(2-) ⇌ N(2)-acetyl-L-ornithine zwitterion + L-glutamate  (intracellular)
   Genes: mma_3004 or MetaCyc_GJ8U_3049_MONOMER

5. N2-Acetyl-L-ornithine:2-oxoglutarate aminotransferase, EC 2.6.1.11
   2-oxoglutarate + N(2)-acetyl-L-ornithine zwitterion ⇌ 2-acetamido-5-oxopentanoate + L-glutamate  (intracellular)
   Genes: mma_0683 or MetaCyc_GJ8U_700_MONOMER

6. N-acetyl-L-glutamate-5-semialdehyde:NADP+ 5-oxidoreductase (phosphrylating), EC 1.2.1.38
   H(+) + N-acetyl-L-gamma-glutamyl phosphate(3-) + NADPH ⇌ 2-acetamido-5-oxopentanoate + NADP(+) + phosphate  (intracellular)
   Genes: mma_0296 or MetaCyc_GJ8U_303_MONOMER

7. L-Glutamate:NADP+ oxidoreductase (deaminating), EC 1.4.1.13, 1.4.1.2, 1.4.1.3, 1.4.1.4
   H2O + NADP(+) + L-glutamate ⇌ H(+) + NH4(+) + 2-oxoglutarate + NADPH  (intracellular)
   Genes: mma_0278 or mma_1454 or mma_3300 or mma_3301 or MetaCyc_GJ8U_285_MONOMER or MetaCyc_GJ8U_1485_MONOMER or MetaCyc_GJ8U_3347_MONOMER or MetaCyc_GJ8U_3348_MONOMER

8. L-glutamate:NAD+ oxidoreductase (deaminating), EC 1.4.1.2, 1.4.1.3, 1.4.1.4
   H2O + NAD(+) + L-glutamate ⇌ H(+) + NADH(2-) + NH4(+) + 2-oxoglutarate  (intracellular)
   Genes: mma_0278 or mma_1454 or mma_3300 or mma_3301

9. L-Ornithine:2-oxo-acid aminotransferase, EC 2.6.1.13
   L-ornithinium(1+) + 2-oxoglutarate ⇌ L-glutamic 5-semialdehyde zwitterion + L-glutamate  (intracellular)
   Genes: mma_0147

10. L-Glutamate 5-semialdehyde:NAD+ oxidoreductase, EC 1.5.1.12
   H2O + L-glutamic 5-semialdehyde zwitterion + NAD(+) ⇌ 2 H(+) + NADH(2-) + L-glutamate  (intracellular)
   Genes: mma_1319

11. L-Glutamate:ammonia ligase (ADP-forming), EC 6.3.1.2
   H(+) + L-glutamine zwitterion + ADP + phosphate ⇌ NH4(+) + ATP + L-glutamate  (intracellular)
   Genes: mma_1078 or MetaCyc_GJ8U_1097_MONOMER

12. (S)-1-pyrroline-5-carboxylate:NAD+ oxidoreductase, EC 1.5.1.-, 1.5.1.12
   2 H2O + (S)-1-pyrroline-5-carboxylate + NAD(+) ⇌ H(+) + NADH(2-) + L-glutamate  (intracellular)
   Genes: mma_1319

13. (S)-1-pyrroline-5-carboxylate:NADP+ oxidoreductase, EC 1.5.1.12
   2 H2O + (S)-1-pyrroline-5-carboxylate + NADP(+) ⇌ H(+) + NADPH + L-glutamate  (intracellular)
   Genes: mma_1319 or MetaCyc_GJ8U_1344_MONOMER

14. acetyl-CoA:L-glutamate N-acetyltransferase, EC 2.1.4.1, 2.3.1.1
   H(+) + CoA + N-acetyl-L-glutamate(2-) ⇌ acetyl-CoA(4-) + L-glutamate  (intracellular)
   Genes: mma_1179 or mma_3004 or MetaCyc_GJ8U_1201_MONOMER or MetaCyc_GJ8U_3049_MONOMER

15. acetyl-CoA:putrescine N-acetyltransferase, EC 2.3.1.57
   H(+) + N-acetylputrescinium + CoA ⇌ putrescine + acetyl-CoA(4-)  (intracellular)
   Genes: MetaCyc_GJ8U_3492_MONOMER

16. S-adenosylmethioninamine:putrescine 3-aminopropyltransferase, EC 2.5.1.16
   H(+) + spermidine(3+) + 5'-S-methyl-5'-thioadenosine ⇌ putrescine + S-adenosylmethioninaminium  (intracellular)
   Genes: mma_1956

17. S-adenosylmethioninamine:spermidine 3-aminopropyltransferase, EC 2.5.1.16, 2.5.1.22
   H(+) + 5'-S-methyl-5'-thioadenosine + spermine(4+) ⇌ spermidine(3+) + S-adenosylmethioninaminium  (intracellular)
   Genes: mma_1956

18. ATP:L-glutamate 5-phosphotransferase, EC 2.7.2.11
   ATP + L-glutamate ⇌ L-gamma-glutamyl phosphate(2-) + ADP  (intracellular)
   Genes: mma_2991 or MetaCyc_GJ8U_3036_MONOMER

19. L-glutamate-5-semialdehyde:NADP+ 5-oxidoreductase (phosphorylating), EC 1.2.1.41
   H(+) + L-gamma-glutamyl phosphate(2-) + NADPH ⇌ L-glutamic 5-semialdehyde zwitterion + NADP(+) + phosphate  (intracellular)
   Genes: mma_2899 or MetaCyc_GJ8U_2944_MONOMER

20. R03314
   H(+) + H2O + (S)-1-pyrroline-5-carboxylate ⇌ L-glutamic 5-semialdehyde zwitterion  (intracellular)

21. L-Proline:NADP+ 5-oxidoreductase, EC 1.5.1.2
   2 H(+) + (S)-1-pyrroline-5-carboxylate + NADPH ⇌ L-proline + NADP(+)  (intracellular)
   Genes: mma_0342 or mma_1319 or MetaCyc_GJ8U_349_MONOMER

22. trans-4-Hydroxy-L-proline:NADP+ 5-oxidoreductase, EC 1.5.1.12, 1.5.1.2
   H(+) + H(+) + NADPH + 1-pyrroline-3-hydroxy-5-carboxylate ⇌ NADP(+) + trans-4-hydroxy-L-proline zwitterion  (intracellular)
   Genes: mma_0342

23. trans-4-Hydroxy-L-proline:NAD+ 5-oxidoreductase, EC 1.5.1.12, 1.5.1.2
   H(+) + H(+) + NADH(2-) + 1-pyrroline-3-hydroxy-5-carboxylate ⇌ NAD(+) + trans-4-hydroxy-L-proline zwitterion  (intracellular)
   Genes: mma_0342

24. trans-4-Hydroxy-L-proline:(acceptor) oxidoreductase, EC 1.5.-.-, 1.5.1.12, 1.5.99.8
   H(+) + FADH2 + 1-pyrroline-3-hydroxy-5-carboxylate ⇌ trans-4-hydroxy-L-proline zwitterion + FAD  (intracellular)
   Genes: mma_0342

25. L-Proline:NAD+ 5-oxidoreductase, EC 1.5.1.2, 1.5.99.8
   H(+) + H(+) + NADH(2-) + (S)-1-pyrroline-5-carboxylate ⇌ L-proline + NAD(+)  (intracellular)
   Genes: mma_0342 or mma_1319

26. L-1-Pyrroline-3-hydroxy-5-carboxylate:NAD+ oxidoreductase, EC 1.5.1.-, 1.5.1.12
   2 H2O + NAD(+) + 1-pyrroline-3-hydroxy-5-carboxylate ⇌ H(+) + NADH(2-) + 4-hydroxy-L-glutamate(1-)  (intracellular)
   Genes: mma_1319 or MetaCyc_GJ8U_1344_MONOMER

27. L-1-Pyrroline-3-hydroxy-5-carboxylate:NADP+ oxidoreductase, EC 1.5.1.12
   2 H2O + NADP(+) + 1-pyrroline-3-hydroxy-5-carboxylate ⇌ H(+) + 4-hydroxy-L-glutamate(1-) + NADPH  (intracellular)
   Genes: mma_1319

28. L-erythro-4-Hydroxyglutamate:NAD+ oxidoreductase, EC 1.5.1.12, 1.5.99.8
   H2O + L-4-hydroxyglutamate semialdehyde + NAD(+) ⇌ 2 H(+) + NADH(2-) + 4-hydroxy-L-glutamate(1-)  (intracellular)
   Genes: mma_1319

29. D-Aspartate:2-oxoglutarate aminotransferase, EC 2.6.1.21
   4-hydroxy-L-glutamate(1-) + oxaloacetate ⇌ D-4-hydroxy-2-oxoglutarate + D-aspartate(1-)  (intracellular)
   Genes: mma_3249

30. D-4-Hydroxy-2-oxoglutarate glyoxylate-lyase, EC 4.1.1.3, 4.1.2.14, 4.1.3.16
   pyruvate + glyoxylate ⇌ D-4-hydroxy-2-oxoglutarate  (intracellular)
   Genes: mma_2310

31. L-erythro-4-hydroxyglutamate:2-oxoglutarate aminotransferase, EC 2.6.1.1, 2.6.1.23
   2-oxoglutarate + 4-hydroxy-L-glutamate(1-) ⇌ L-glutamate + D-4-hydroxy-2-oxoglutarate  (intracellular)
   Genes: mma_3249

32. L-Glutamine amidohydrolase, EC 1.4.1.13, 1.4.7.1, 3.5.1.2, 3.5.1.38, 4.3.3.6, 6.3.5.4, 6.3.5.5
   H2O + L-glutamine zwitterion ⇌ NH4(+) + L-glutamate  (intracellular)
   Genes: mma_1078 or MetaCyc_GJ8U_375_MONOMER or MetaCyc_GJ8U_2283_MONOMER or MetaCyc_GJ8U_2284_MONOMER or MetaCyc_GJ8U_3347_MONOMER or MetaCyc_GJ8U_3348_MONOMER

33. Urea amidohydrolase, EC 3.5.1.5
   2 H(+) + urea + H2O ⇌ CO(2) + 2 NH4(+)  (intracellular)
   Genes: mma_1812 or mma_1813 or mma_1814 or MetaCyc_GJ8U_1849_MONOMER or MetaCyc_GJ8U_1850_MONOMER or MetaCyc_GJ8U_1851_MONOMER

34. ATP:carbamate phosphotransferase, EC 2.7.2.2
   2 H(+) + carbamoyl phosphate(2-) + ADP ⇌ CO(2) + NH4(+) + ATP  (intracellular)
   Genes: mma_1119 or mma_3569 or MetaCyc_GJ8U_1140_MONOMER or MetaCyc_GJ8U_3620_MONOMER

35. L-arginine carboxy-lyase (agmatine-forming), EC 4.1.1.19
   H(+) + L-argininium(1+) ⇌ CO(2) + agmatinium(2+)  (intracellular)
   Genes: mma_1191 or MetaCyc_GJ8U_1213_MONOMER

36. urea-1-carboxylate amidohydrolase, EC 3.5.1.54
   3 H(+) + urea-1-carboxylate + H2O ⇌ 2 CO(2) + 2 NH4(+)  (intracellular)
   Genes: mma_3078 or MetaCyc_GJ8U_3123_MONOMER

37. Carbon-dioxide:ammonia ligase (ADP-forming,carbamate-phosphorylating), EC 6.3.4.16
   3 H(+) + carbamoyl phosphate(2-) + 2 ADP + phosphate ⇌ CO(2) + NH4(+) + H2O + 2 ATP  (intracellular)
   Genes: mma_1119 or mma_3569

38. N-Carbamoylsarcosine amidohydrolase, EC 3.5.1.59
   2 H(+) + N-carbamoylsarcosinate + H2O ⇌ CO(2) + NH4(+) + sarcosine  (intracellular)

39. Creatinine iminohydrolase, EC 3.5.4.1, 3.5.4.21
   H(+) + creatinine + H2O ⇌ NH4(+) + N-methylhydantoin  (intracellular)
   Genes: mma_2914 or MetaCyc_GJ8U_2959_MONOMER

40. N-Methylimidazolidine-2,4-dione amidohydrolase (ATP-hydrolysing), EC 3.5.2.14
   2 H(+) + N-carbamoylsarcosinate + ADP + phosphate ⇌ N-methylhydantoin + 2 H2O + ATP  (intracellular)
   Genes: MetaCyc_GJ8U_861_MONOMER

41. 4-Guanidinobutanamide amidohydrolase, EC 3.5.1.4
   H2O + 4-guanidiniumylbutanamide(1+) ⇌ 4-guanidinobutanoic acid zwitterion + NH4(+)  (intracellular)
   Genes: MetaCyc_GJ8U_678_MONOMER or MetaCyc_GJ8U_787_MONOMER

42. L-proline:(acceptor) oxidoreductase, EC 1.5.99.8
   H(+) + AH2 + (S)-1-pyrroline-5-carboxylate ⇌ L-proline + an oxidized electron acceptor  (intracellular)
   Genes: mma_1319 or mma_0342

43. R00135, EC 3.4.11.5
   H2O + a peptide ⇌ L-proline + a peptide  (intracellular)
   Genes: mma_3579

44. N2-Acetyl-L-ornithine amidohydrolase, EC 3.5.1.14, 3.5.1.16
   H2O + N(2)-acetyl-L-ornithine zwitterion ⇌ L-ornithinium(1+) + acetate  (intracellular)
   Genes: mma_3004 or MetaCyc_GJ8U_3466_MONOMER

45. L-Arginine amidinohydrolase, EC 3.5.3.1
   H2O + L-argininium(1+) ⇌ L-ornithinium(1+) + urea  (intracellular)

46. ATP:N-acetyl-L-glutamate 5-phosphotransferase, EC 2.7.2.8
   ATP + N-acetyl-L-glutamate(2-) ⇌ N-acetyl-L-gamma-glutamyl phosphate(3-) + ADP  (intracellular)
   Genes: mma_3235 or MetaCyc_GJ8U_3281_MONOMER

Genes: mma_1812, mma_1813, mma_1814, MetaCyc_GJ8U_1849_MONOMER, MetaCyc_GJ8U_1850_MONOMER, MetaCyc_GJ8U_1851_MONOMER, mma_1119, mma_3569, MetaCyc_GJ8U_1140_MONOMER, MetaCyc_GJ8U_3620_MONOMER, mma_0847, MetaCyc_GJ8U_864_MONOMER, mma_1138, MetaCyc_GJ8U_1159_MONOMER, mma_0278, mma_1454, mma_3300, mma_3301, MetaCyc_GJ8U_285_MONOMER, MetaCyc_GJ8U_1485_MONOMER, MetaCyc_GJ8U_3347_MONOMER, MetaCyc_GJ8U_3348_MONOMER, mma_1078, MetaCyc_GJ8U_1097_MONOMER, mma_1319, MetaCyc_GJ8U_1344_MONOMER, mma_1956, mma_1179, mma_3004, MetaCyc_GJ8U_1201_MONOMER, MetaCyc_GJ8U_3049_MONOMER, mma_3235, MetaCyc_GJ8U_3281_MONOMER, mma_0296, MetaCyc_GJ8U_303_MONOMER, mma_0683, MetaCyc_GJ8U_700_MONOMER, mma_0147, mma_0342, MetaCyc_GJ8U_349_MONOMER, mma_3579, mma_3249, mma_2310, mma_1191, MetaCyc_GJ8U_1213_MONOMER, mma_2991, MetaCyc_GJ8U_3036_MONOMER, mma_2899, MetaCyc_GJ8U_2944_MONOMER, mma_3078, MetaCyc_GJ8U_3123_MONOMER, mma_2914, MetaCyc_GJ8U_2959_MONOMER, MetaCyc_GJ8U_375_MONOMER, MetaCyc_GJ8U_2283_MONOMER, MetaCyc_GJ8U_2284_MONOMER, MetaCyc_GJ8U_3466_MONOMER, MetaCyc_GJ8U_3492_MONOMER, MetaCyc_GJ8U_678_MONOMER, MetaCyc_GJ8U_787_MONOMER, MetaCyc_GJ8U_865_MONOMER, MetaCyc_GJ8U_861_MONOMER

Subsystem: Arginine and proline metabolism